One subsystem of 2126740.109 (emmamglass/ProbioticsAndWomensHealth), a genome-scale metabolic model of Clostridium fessum: 12 reactions and 12 genes.
The model file names no subsystems; reactions are grouped by the subsystem or pathway that their identifiers have in BiGG, VMH, KEGG or MetaCyc, so a group may be only a fragment of its pathway.
Identifiers like cso:CLS_24370 are KEGG genes, often of other species, which seem to stand in for this genome's matching genes.

reaction | equation | compartment | EC | gene rule | PMID
1-Deoxy-D-xylulose-5-phosphate isomeroreductase | 2-C-methyl-D-erythritol4-phosphate + NADP <-> 1-deoxy-D-xylulose5-phosphate + NADPH + H+ | cytosol | 1.1.1.267 | cso:CLS_24370 or psim:KR76_10670 | -
(E)-4-hydroxy-3-methylbut-2-en-1-yl-diphosphate:oxidized ferredoxin | 2-C-methyl-D-erythritol2-4-cyclodiphosphate + 2 H+ + 2 Reducedferredoxin <-> H2O + 1-Hydroxy-2-methyl-2-butenyl 4-diphosphate + 2 Oxidizedferredoxin | cytosol | 1.17.7.1 | cso:CLS_24390 | -
(E)-4-hydroxy-3-methylbut-2-en-1-yl diphosphate reductase | 1-Hydroxy-2-methyl-2-butenyl 4-diphosphate + NADH + H+ -> H2O + NAD + DMAPP | cytosol | 1.17.1.2 | csh:Closa_0959 or sth:STH1670 or piv:NCTC13079_00754 | -
(2E,6E)-farnesyl diphosphate synthetase | DMAPP + Isopentenyldiphosphate -> PPi + H+ + Geranyldiphosphate | cytosol | 2.5.1.1 | cso:CLS_13350 | -
(2E,6E)-farnesyl diphosphate synthase | Isopentenyldiphosphate + Geranyldiphosphate -> Farnesyldiphosphate + PPi + H+ | cytosol | 2.5.1.10 | cso:CLS_13350 | -
Trans,Trans-Farnesyl-Diphosphate:Isopentenyl-Diphosphate Farnesyltranstransferase | Isopentenyldiphosphate + Farnesyldiphosphate -> Geranylgeranyl diphosphate + PPi + H+ | cytosol | 2.5.1.29 | cso:CLS_13350 | -
Heppp Synthase | 4 Isopentenyldiphosphate + Farnesyldiphosphate -> all-trans-Heptaprenyl diphosphate + 4 PPi + 4 H+ | cytosol | 2.5.1.30 | sth:STH903 or csh:Closa_2147 | -
Isopentenyl-diphosphate delta3-delta2-isomerase | Isopentenyldiphosphate <-> DMAPP | cytosol | 5.3.3.2 | - | -
(E)-4-hydroxy-3-methylbut-2-en-1-yl diphosphate reductase | NADPH + H+ + 1-Hydroxy-2-methyl-2-butenyl 4-diphosphate -> H2O + NADP + Isopentenyldiphosphate | cytosol | 1.17.1.2 | csh:Closa_0959 or sth:STH1670 or piv:NCTC13079_00754 | -
Di-Trans,Poly-Cis-Decaprenyl-Diphosphate:Isopentenyl-Diphosphate | trans,trans,cis-Geranylgeranyl diphosphate + 7 Isopentenyldiphosphate -> Bactoprenyl diphosphate + 7 PPi + 7 H+ | cytosol | 2.5.1.31 | cso:CLS_24340 | -
2-C-methyl-D-erythritol 2,4-cyclodiphosphate synthase | CMP + 2-C-methyl-D-erythritol2-4-cyclodiphosphate -> 2-phospho-4--cytidine5-diphospho-2-C-methyl-D-erythritol | cytosol | 4.6.1.12 | cbol:CGC65_07095 | -
Cdp-Me Kinase | 4--cytidine5-diphospho-2-C-methyl-D-erythritol + ATP <-> ADP + H+ + 2-phospho-4--cytidine5-diphospho-2-C-methyl-D-erythritol | cytosol | 2.7.1.148 | cso:CLS_35710 | -

Genes: cso:CLS_13350, cso:CLS_24370, psim:KR76_10670, cso:CLS_24340, csh:Closa_0959, sth:STH1670, piv:NCTC13079_00754, sth:STH903, csh:Closa_2147, cso:CLS_24390, cbol:CGC65_07095, cso:CLS_35710

Subsystem: Terpenoid backbone biosynthesis